One subsystem of Path2Models BMID000000142258, a genome-scale metabolic model of Thermoanaerobacterium thermosaccharolyticum M0795: 2 reactions and 2 genes.
The model assigns no subsystems; reactions are grouped by the KEGG pathway of their KEGG reaction, so a group may be only a fragment of its pathway. Arrows are two-way because the pipeline did not curate directions.

1. 1-hydroxymethylnaphthalene:NAD+ oxidoreductase, EC 1.1.1.1
   H(+) + NADH(2-) + 1-naphthaldehyde <-> (1-naphthyl)methanol + NAD(+)  (intracellular)
   Genes: Thethe_02115 or Thethe_02686
   KEGG R06917

2. (2-naphthyl)methanol:NAD+ oxidoreductase, EC 1.1.1.1, 1.1.1.90
   H(+) + NADH(2-) + 2-naphthaldehyde <-> (2-naphthyl)methanol + NAD(+)  (intracellular)
   Genes: Thethe_02115 or Thethe_02686
   KEGG R06927

Subsystem: Naphthalene degradation